Cardiolipin Biosynthesis CL(10:0/14:1(9Z)/18:0/26:1(9Z)) (PW004627)

Organism: Saccharomyces cerevisiae S288C
Source: YMDB

Reactions of these enzymes among the pathway's metabolites:
1. PA(10:0/14:1(9Z)) + Hydrogen Ion + Cytidine triphosphate => Pyrophosphate + CDP-DG(10:0/14:1(9Z)); enzyme: Phosphatidate cytidylyltransferase (CDS1), Phosphatidate cytidylyltransferase, mitochondrial (TAM41)
2. CDP-DG(10:0/14:1(9Z)) + Glycerol 3-phosphate => PGP(16:0/16:0) + Hydrogen Ion + Cytidine monophosphate; enzyme: CDP-diacylglycerol--glycerol-3-phosphate 3-phosphatidyltransferase (PGS1)
3. PGP(16:0/16:0) + water => phosphate + PG(16:0/16:0); enzyme: Phosphatidylglycerophosphatase GEP4, mitochondrial (GEP4)
4. PG(16:0/16:0) + CDP-DG(18:0/26:1(9Z)) => Cytidine monophosphate + Hydrogen Ion + CL(10:0/14:1(9Z)/18:0/26:1(9Z)); enzyme: Cardiolipin synthase (CRD1)
5. CL(10:0/14:1(9Z)/18:0/26:1(9Z)) => 1-MLCL(0:0/10:0/14:1(9Z)/18:0); enzyme: Cld1p (N1P9W4)
6. 2-MLCL(10:0/14:1(9Z)/18:0/0:0) => CL(10:0/14:1(9Z)/18:0/26:1(9Z)); enzyme: Taz1p (N1NWI7)

Proteins:
Probable 1-acyl-sn-glycerol-3-phosphate acyltransferase (SLC1, YDL052C, P33333); Glycerol-3-phosphate O-acyltransferase 1 (GPT1, YBL011W, P32784); Glycerol-3-phosphate O-acyltransferase 2 (GPT2, YKR067W, P36148); Lysophospholipid acyltransferase (ALE1, YOR175C, Q08548); CDP-diacylglycerol--glycerol-3-phosphate 3-phosphatidyltransferase (PGS1, YCL004W, P25578); Phosphatidate cytidylyltransferase (CDS1, YBR029C, P38221); Cardiolipin synthase (CRD1, YDL142C, Q07560); Lipase 5 (TGL5, YOR081C, Q12043); Lipase 4 (TGL4, YKR089C, P36165); Phosphatidylglycerophosphatase GEP4, mitochondrial (GEP4, YHR100C, P38812); Taz1p (N1NWI7); Cld1p (N1P9W4); Mitochondrial distribution and morphology protein 35 (MDM35, YKL053C-A, O60200); Mitochondrial distribution and morphology protein 10 (MDM10, YAL010C, P18409); Maintenance of mitochondrial morphology protein 1 (MMM1, YLL006W, P41800); Mitochondrial distribution and morphology protein 34 (MDM34, YGL219C, P53083); Phosphatidate cytidylyltransferase, mitochondrial (TAM41, YGR046W, P53230); Protein UPS1, mitochondrial (UPS1, YLR193C, Q05776); Lysophosphatidic acid:oleoyl-CoA acyltransferase 1 (LOA1, YPR139C, Q06508); Mitochondrial distribution and morphology protein 12 (MDM12, YOL009C, Q92328)

Metabolites:
Coenzyme A; Glycerol 3-phosphate; Pyrophosphate; LPA(16:0/0:0); Cytidine triphosphate; Palmityl-CoA; Dihydroxyacetone phosphate; Cytidine monophosphate; NADPH; NADP; hexadec-2-enoyl-CoA; palmitoyl-CoA; hydron; water; phosphate; PA(16:0/16:1(9Z)); CL(10:0/14:1(9Z)/18:0/26:1(9Z)); 1-MLCL(0:0/10:0/14:1(9Z)/18:0); 2-MLCL(10:0/14:1(9Z)/18:0/0:0); CDP-DG(10:0/14:1(9Z)); CDP-DG(18:0/26:1(9Z)); PA(10:0/14:1(9Z)); PGP(16:0/16:0); PG(16:0/16:0); Glycerone phosphate